photosynthetic 3-hydroxybutanoate biosynthesis (engineered) in Alistipes putredinis DSM 17216
Subsystem of Generated by homology with MetaCyc database (JunGeng/Microbiota-D3), a genome-scale metabolic model of Alistipes putredinis DSM 17216. It holds 3 reactions and 3 genes.

reaction | equation | compartment | EC | gene rule | PMID
3PGAREARR-RXN: 2,3-bisphosphoglycerate-independent phosphoglycerate mutase;2,3-bisphosphoglycerate-dependent phosphoglycerate mutase;cofactor-independent phosphoglycerate mutase | 2-phospho-D-glycerate ⇌ 3-phospho-D-glycerate | system | 5.4.2.12 | gpmI [WP_040293341.1] | -
2PGADEHYDRAT-RXN: enolase;phosphoglycerate enolase;phosphopyruvate hydratase | 2-phospho-D-glycerate ⇌ phosphoenolpyruvate + H2O | system | 4.2.1.11 | eno [WP_022460427.1] | -
PEPDEPHOS-RXN: pyruvate kinase | ADP + phosphoenolpyruvate + H+ → ATP + pyruvate | system | 2.7.1.40 | pyk [WP_004328938.1] | -